Cardiolipin Biosynthesis CL(16:1(9Z)/16:0/16:1(9Z)/18:0) (SMP0092962, PW093983)

Organism: Rattus norvegicus
Category: Metabolite Pathway / Metabolic

Description
Cardiolipin (CL) is an important component of the inner mitochondrial membrane where it constitutes about 20% of the total lipid composition. It is essential for the optimal function of numerous enzymes that are involved in mitochondrial energy metabolism (Wikipedia). Cardiolipin biosynthesis occurs mainly in the mitochondria, but there also exists an alternative synthesis route for CDP-diacylglycerol that takes place in the endoplasmic reticulum. This second route may supplement this pathway. All membrane-localized enzymes are coloured dark green in the image. First, dihydroxyacetone phosphate (or glycerone phosphate) from glycolysis is used by the cytosolic enzyme glycerol-3-phosphate dehydrogenase [NAD(+)] to synthesize sn-glycerol 3-phosphate. Second, the mitochondrial outer membrane enzyme glycerol-3-phosphate acyltransferase esterifies an acyl-group to the sn-1 position of sn-glycerol 3-phosphate to form 1-acyl-sn-glycerol 3-phosphate (lysophosphatidic acid or LPA). Third, the enzyme 1-acyl-sn-glycerol-3-phosphate acyltransferase converts LPA into phosphatidic acid (PA or 1,2-diacyl-sn-glycerol 3-phosphate) by esterifying an acyl-group to the sn-2 position of the glycerol backbone. PA is then transferred to the inner mitochondrial membrane to continue cardiolipin synthesis. Fourth, magnesium-dependent phosphatidate cytidylyltransferase catalyzes the conversion of PA into CDP-diacylglycerol. Fifth, CDP-diacylglycerol--glycerol-3-phosphate 3-phosphatidyltransferase synthesizes phosphatidylglycerophosphate (PGP). Sixth, phosphatidylglycerophosphatase and protein-tyrosine phosphatase dephosphorylates PGP to form phosphatidylglycerol (PG). Last, cardiolipin synthase catalyzes the synthesis of cardiolipin by transferring a phosphatidyl group from a second CDP-diacylglycerol to PG. It requires a divalent metal cation cofactor.

Reactions
1. NADH + Dihydroxyacetone phosphate + Hydrogen Ion => NAD + Glycerol 3-phosphate; catalysed by Glycerol-3-phosphate dehydrogenase [NAD(+)], cytoplasmic (Gpd1l)
2. Palmitoleyl-CoA + Glycerol 3-phosphate => Coenzyme A + LPA(16:1(9Z)/0:0); catalysed by Glycerol-3-phosphate acyltransferase 2, mitochondrial (Gpat2)
3. LPA(16:1(9Z)/0:0) + Palmityl-CoA => Coenzyme A + PA(16:1(9Z)/16:0); catalysed by 1-acylglycerol-3-phosphate O-acyltransferase 1
4. Transport: PA(16:1(9Z)/16:0) [Mitochondrial Outer Membrane] => PA(16:1(9Z)/16:0) [Mitochondrial Inner Membrane]
5. Cytidine triphosphate + PA(16:1(9Z)/16:0) => CDP-DG(16:1(9Z)/16:0) + Pyrophosphate; catalysed by Phosphatidate cytidylyltransferase (Cds2); EC 2.7.7.41
6. CDP-DG(16:1(9Z)/16:0) + Glycerol 3-phosphate => Cytidine monophosphate + PGP(16:1(9Z)/16:0); catalysed by CDP-diacylglycerol--glycerol-3-phosphate 3-phosphatidyltransferase (Pgs1); EC 2.7.8.5
7. PGP(16:1(9Z)/16:0) + Water => PG(16:1(9Z)/16:0) + Phosphate; catalysed by Phosphatidylglycerophosphatase and protein-tyrosine phosphatase 1 (Ptpmt1)
8. PG(16:1(9Z)/16:0) + CDP-DG(16:1(9Z)/18:0) => Cytidine monophosphate + CL(16:1(9Z)/16:0/16:1(9Z)/18:0); catalysed by Cardiolipin synthase (CMP-forming) (Crls1)

Linked pathways
Glycolysis via Dihydroxyacetone phosphate

Proteins
Phosphatidate cytidylyltransferase (Cds2, G3V8W2); Phosphatidylglycerophosphatase and protein-tyrosine phosphatase 1 (Ptpmt1, G3V7B6); CDP-diacylglycerol--glycerol-3-phosphate 3-phosphatidyltransferase (Pgs1, D4A5W8); Cardiolipin synthase (CMP-forming) (Crls1, Q5U2V5); Glycerol-3-phosphate dehydrogenase [NAD(+)] (Gpd1l, D3ZAP9); Glycerol-3-phosphate acyltransferase 2, mitochondrial (Gpat2, D3ZI76); 1-acylglycerol-3-phosphate O-acyltransferase 1

Metabolites
CDP-DG(16:1(9Z)/16:0); CDP-DG(16:1(9Z)/18:0); CL(16:1(9Z)/16:0/16:1(9Z)/18:0); Coenzyme A; Cytidine monophosphate; Cytidine triphosphate; Dihydroxyacetone phosphate; Glycerol 3-phosphate; Hydrogen Ion; LPA(16:1(9Z)/0:0); NAD; NADH; PA(16:1(9Z)/16:0); PG(16:1(9Z)/16:0); PGP(16:1(9Z)/16:0); Palmitoleyl-CoA; Palmityl-CoA; Phosphate; Pyrophosphate; Water

References
PMID 15057822, PMID 22673903, PMID 15489334, PMID 15632090